Pyrimidine metabolism in an organism or community that the file does not name
Subsystem of acAMD-2_SEED_model (celawson87/reverseEcology), a genome-scale metabolic model of an organism or community that the file does not name. It holds 12 reactions and 8 genes.
The model file names no subsystems; reactions are grouped by the subsystem or pathway that their identifiers have in BiGG, VMH, KEGG or MetaCyc, so a group may be only a fragment of its pathway.

1. ATP:nucleoside-diphosphate phosphatransferase, EC 2.7.4.6
   ATP + dUDP <=> dUTP + ADP  (cytosol_0)
   Genes: acAMD-2_CDS_502

2. Carbamoyl-phosphate:L-aspartate carbamoyltransferase, EC 2.1.3.2
   L-Aspartate + Carbamoylphosphate => 2 H+ + Phosphate + N-Carbamoyl-L-aspartate  (cytosol_0)
   Genes: acAMD-2_CDS_232

3. (S)-Dihydroorotate amidohydrolase, EC 3.5.2.3
   H2O + S-Dihydroorotate <=> H+ + N-Carbamoyl-L-aspartate  (cytosol_0)
   Genes: acAMD-2_CDS_231

4. ATP:nucleoside-diphosphate phosphatransferase, EC 2.7.4.6
   ATP + UDP <=> UTP + ADP  (cytosol_0)
   Genes: acAMD-2_CDS_502

5. ATP:nucleoside-diphosphate phosphatransferase, EC 2.7.4.6
   ATP + CDP <=> ADP + CTP  (cytosol_0)
   Genes: acAMD-2_CDS_502

6. ATP:nucleoside-diphosphate phosphatransferase, EC 2.7.4.6
   ATP + dCDP <=> dCTP + ADP  (cytosol_0)
   Genes: acAMD-2_CDS_502

7. UMP:pyrophosphate phosphoribosyltransferase, EC 2.4.2.9
   Uracil + PRPP => UMP + PPi  (cytosol_0)
   Genes: acAMD-2_CDS_233 and acAMD-2_CDS_233

8. Uracil hydro-lyase (adding D-ribose 5-phosphate), EC 4.2.1.70
   Uracil + ribose-5-phosphate => H2O + Pseudouridine 5'-phosphate  (cytosol_0)
   Genes: unknown gene and acAMD-2_CDS_694

9. ATP:dTMP phosphotransferase, EC 2.7.4.9
   ATP + dTMP <=> dTDP + ADP  (cytosol_0)
   Genes: acAMD-2_CDS_316

10. ATP:nucleoside-diphosphate phosphatransferase, EC 2.7.4.6
   ATP + dTDP <=> TTP + ADP  (cytosol_0)
   Genes: acAMD-2_CDS_502

11. TRDR, EC 1.8.1.9
   trdox + H+ + NADPH <=> NADP + trdrd  (cytosol_0)
   Genes: acAMD-2_CDS_810

12. Orotidine-5'-phosphate:pyrophosphate phosphoribosyltransferase, EC 2.4.2.10
   Orotate + PRPP => PPi + Orotidylic acid  (cytosol_0)
   Genes: acAMD-2_CDS_753

Genes: acAMD-2_CDS_502, acAMD-2_CDS_232, acAMD-2_CDS_233, acAMD-2_CDS_694, acAMD-2_CDS_316, acAMD-2_CDS_231, acAMD-2_CDS_810, acAMD-2_CDS_753